Glycine, serine and threonine metabolism in an organism or community that the file does not name
Subsystem of bin11.mdl (vicru93/Community-scale-metabolic-modelling-in-AD), a genome-scale metabolic model of an organism or community that the file does not name. It holds 21 reactions and 55 genes.
The model file names no subsystems; reactions are grouped by the subsystem or pathway that their identifiers have in BiGG, VMH, KEGG or MetaCyc, so a group may be only a fragment of its pathway.

- ATP + L-Aspartate ⇌ ADP + 4-Phospho-L-aspartate in the cytosol. ATP:L-aspartate 4-phosphotransferase (EC 2.7.2.4), encoded by bin11_IDBA_re-assembly_contigs.fa_assembly.RAST.CDS.340_mRNA and bin11_IDBA_re-assembly_contigs.fa_assembly.RAST.CDS.340.
- NADPH + H+ + 4-Phospho-L-aspartate → NADP + Phosphate + L-Aspartate4-semialdehyde in the cytosol. L-Aspartate-4-semialdehyde:NADP+ oxidoreductase (phosphorylating) (EC 1.2.1.11), encoded by bin11_IDBA_re-assembly_contigs.fa_assembly.RAST.CDS.975 and bin11_IDBA_re-assembly_contigs.fa_assembly.RAST.CDS.975_mRNA.
- NAD + L-Homoserine ⇌ NADH + H+ + L-Aspartate4-semialdehyde in the cytosol. L-Homoserine:NAD+ oxidoreductase (EC 1.1.1.3), encoded by bin11_IDBA_re-assembly_contigs.fa_assembly.RAST.CDS.2028_mRNA and bin11_IDBA_re-assembly_contigs.fa_assembly.RAST.CDS.640_mRNA and bin11_IDBA_re-assembly_contigs.fa_assembly.RAST.CDS.2865_mRNA and bin11_IDBA_re-assembly_contigs.fa_assembly.RAST.CDS.640 and bin11_IDBA_re-assembly_contigs.fa_assembly.RAST.CDS.2865 and bin11_IDBA_re-assembly_contigs.fa_assembly.RAST.CDS.1957 and bin11_IDBA_re-assembly_contigs.fa_assembly.RAST.CDS.2644_mRNA and bin11_IDBA_re-assembly_contigs.fa_assembly.RAST.CDS.2028 and bin11_IDBA_re-assembly_contigs.fa_assembly.RAST.CDS.2644 and bin11_IDBA_re-assembly_contigs.fa_assembly.RAST.CDS.1957_mRNA.
- NADP + L-Homoserine ⇌ NADPH + H+ + L-Aspartate4-semialdehyde in the cytosol. L-Homoserine:NADP+ oxidoreductase (EC 1.1.1.3), encoded by bin11_IDBA_re-assembly_contigs.fa_assembly.RAST.CDS.2028_mRNA and bin11_IDBA_re-assembly_contigs.fa_assembly.RAST.CDS.640_mRNA and bin11_IDBA_re-assembly_contigs.fa_assembly.RAST.CDS.2865_mRNA and bin11_IDBA_re-assembly_contigs.fa_assembly.RAST.CDS.640 and bin11_IDBA_re-assembly_contigs.fa_assembly.RAST.CDS.2865 and bin11_IDBA_re-assembly_contigs.fa_assembly.RAST.CDS.1957 and bin11_IDBA_re-assembly_contigs.fa_assembly.RAST.CDS.2644_mRNA and bin11_IDBA_re-assembly_contigs.fa_assembly.RAST.CDS.2028 and bin11_IDBA_re-assembly_contigs.fa_assembly.RAST.CDS.2644 and bin11_IDBA_re-assembly_contigs.fa_assembly.RAST.CDS.1957_mRNA.
- ATP + Glycerate → ADP + H+ + 3-Phosphoglycerate in the cytosol. ATP:(R)-glycerate 3-phosphotransferase (EC 2.7.1.31), encoded by bin11_IDBA_re-assembly_contigs.fa_assembly.RAST.CDS.1697 and bin11_IDBA_re-assembly_contigs.fa_assembly.RAST.CDS.1697_mRNA.
- NAD + 3-Phosphoglycerate ⇌ NADH + H+ + 3-Phosphonooxypyruvate in the cytosol. 3-Phospho-D-glycerate:NAD+ 2-oxidoreductase (EC 1.1.1.95), encoded by bin11_IDBA_re-assembly_contigs.fa_assembly.RAST.CDS.1785 and bin11_IDBA_re-assembly_contigs.fa_assembly.RAST.CDS.253_mRNA and bin11_IDBA_re-assembly_contigs.fa_assembly.RAST.CDS.1785_mRNA and bin11_IDBA_re-assembly_contigs.fa_assembly.RAST.CDS.39 and bin11_IDBA_re-assembly_contigs.fa_assembly.RAST.CDS.486_mRNA and bin11_IDBA_re-assembly_contigs.fa_assembly.RAST.CDS.39_mRNA and bin11_IDBA_re-assembly_contigs.fa_assembly.RAST.CDS.1396_mRNA and bin11_IDBA_re-assembly_contigs.fa_assembly.RAST.CDS.486 and bin11_IDBA_re-assembly_contigs.fa_assembly.RAST.CDS.1396 and bin11_IDBA_re-assembly_contigs.fa_assembly.RAST.CDS.253.
- ATP + L-Homoserine → ADP + H+ + O-Phospho-L-homoserine in the cytosol. ATP:L-homoserine O-phosphotransferase (EC 2.7.1.39), encoded by bin11_IDBA_re-assembly_contigs.fa_assembly.RAST.CDS.2319_mRNA and bin11_IDBA_re-assembly_contigs.fa_assembly.RAST.CDS.2319.
- H2O + O-Phospho-L-homoserine → Phosphate + L-Threonine in the cytosol. O-phospho-L-homoserine phosphate-lyase (adding water;L-threonine-forming) (EC 4.2.3.1, 4.2.99.2), encoded by bin11_IDBA_re-assembly_contigs.fa_assembly.RAST.CDS.2318 and bin11_IDBA_re-assembly_contigs.fa_assembly.RAST.CDS.2318_mRNA.
- L-Threonine → NH3 + 2-Oxobutyrate in the cytosol. L-threonine ammonia-lyase (2-oxobutanoate-forming) (EC 4.3.1.19), encoded by bin11_IDBA_re-assembly_contigs.fa_assembly.RAST.CDS.898.
- NAD + L-Threonine ⇌ NADH + H+ + L-2-Amino-acetoacetate in the cytosol. L-Threonine:NAD+ oxidoreductase (EC 1.1.1.103), encoded by bin11_IDBA_re-assembly_contigs.fa_assembly.RAST.CDS.2759 and bin11_IDBA_re-assembly_contigs.fa_assembly.RAST.CDS.2592.
- L-Threonine ⇌ Glycine + Acetaldehyde in the cytosol. L-threonine acetaldehyde-lyase (glycine-forming) (EC 4.1.2.5), encoded by bin11_IDBA_re-assembly_contigs.fa_assembly.RAST.CDS.830_mRNA and bin11_IDBA_re-assembly_contigs.fa_assembly.RAST.CDS.830.
- H2O + Glycine + 5-10-Methylenetetrahydrofolate ⇌ L-Serine + Tetrahydrofolate in the cytosol. 5,10-Methylenetetrahydrofolate:glycine hydroxymethyltransferase (EC 2.1.2.1), encoded by bin11_IDBA_re-assembly_contigs.fa_assembly.RAST.CDS.3148 and bin11_IDBA_re-assembly_contigs.fa_assembly.RAST.CDS.2281 and bin11_IDBA_re-assembly_contigs.fa_assembly.RAST.CDS.3148_mRNA and bin11_IDBA_re-assembly_contigs.fa_assembly.RAST.CDS.2281_mRNA.
- L-Serine → NH3 + Pyruvate in the cytosol. L-serine ammonia-lyase (EC 4.3.1.19, 4.3.1.17), encoded by bin11_IDBA_re-assembly_contigs.fa_assembly.RAST.CDS.898.
- Pyruvate + L-Serine ⇌ L-Alanine + Hydroxypyruvate in the cytosol. L-Serine:pyruvate aminotransferase (EC 2.6.1.51), encoded by bin11_IDBA_re-assembly_contigs.fa_assembly.RAST.CDS.1122_mRNA and bin11_IDBA_re-assembly_contigs.fa_assembly.RAST.CDS.1122.
- Tetrahydrofolate + S-Aminomethyldihydrolipoylprotein → NH3 + 5-10-Methylenetetrahydrofolate + Dihydrolipolprotein in the cytosol. S-aminomethyldihydrolipoylprotein:(6S)-tetrahydrofolate aminomethyltransferase (ammonia-forming) (EC 2.1.2.10), encoded by bin11_IDBA_re-assembly_contigs.fa_assembly.RAST.CDS.580 and bin11_IDBA_re-assembly_contigs.fa_assembly.RAST.CDS.580_mRNA and bin11_IDBA_re-assembly_contigs.fa_assembly.RAST.CDS.579_mRNA and bin11_IDBA_re-assembly_contigs.fa_assembly.RAST.CDS.579.
- NAD + Dihydrolipolprotein ⇌ NADH + H+ + Lipoylprotein in the cytosol. dihydrolipoylprotein:NAD+ oxidoreductase (EC 1.8.1.4), encoded by bin11_IDBA_re-assembly_contigs.fa_assembly.RAST.CDS.2240 and bin11_IDBA_re-assembly_contigs.fa_assembly.RAST.CDS.2240_mRNA.
- Glycine + H+ + Lipoylprotein → CO2 + S-Aminomethyldihydrolipoylprotein in the cytosol. glycine:lipoylprotein oxidoreductase (decarboxylating and acceptor-aminomethylating) (EC 1.4.4.2), encoded by (bin11_IDBA_re-assembly_contigs.fa_assembly.RAST.CDS.577_mRNA and bin11_IDBA_re-assembly_contigs.fa_assembly.RAST.CDS.577) or (bin11_IDBA_re-assembly_contigs.fa_assembly.RAST.CDS.578 and bin11_IDBA_re-assembly_contigs.fa_assembly.RAST.CDS.578_mRNA).
- L-Allothreonine ⇌ Glycine + Acetaldehyde in the cytosol. L-Allothreonine acetaldehyde-lyase (EC 4.1.2.49, 4.1.2.5, 4.1.2.48), encoded by bin11_IDBA_re-assembly_contigs.fa_assembly.RAST.CDS.830_mRNA and bin11_IDBA_re-assembly_contigs.fa_assembly.RAST.CDS.830.
- Acetyl-CoA + Glycine → CoA + L-2-Amino-acetoacetate in the cytosol. Acetyl-CoA:glycine C-acetyltransferase (EC 2.3.1.29), encoded by bin11_IDBA_re-assembly_contigs.fa_assembly.RAST.CDS.1530_mRNA and bin11_IDBA_re-assembly_contigs.fa_assembly.RAST.CDS.1530.
- Glycine + H+ + Succinyl-CoA → CoA + CO2 + 5-Aminolevulinate in the cytosol. Succinyl-CoA:glycine C-succinyl-transferase(decarboxylating) (EC 2.3.1.37), no gene assigned.
- D-Serine → NH3 + Pyruvate in the cytosol. D-serine ammonia-lyase (EC 4.3.1.18), encoded by bin11_IDBA_re-assembly_contigs.fa_assembly.RAST.CDS.1101 and bin11_IDBA_re-assembly_contigs.fa_assembly.RAST.CDS.1101_mRNA.

Genes: bin11_IDBA_re-assembly_contigs.fa_assembly.RAST.CDS.898, bin11_IDBA_re-assembly_contigs.fa_assembly.RAST.CDS.2240, bin11_IDBA_re-assembly_contigs.fa_assembly.RAST.CDS.2240_mRNA, bin11_IDBA_re-assembly_contigs.fa_assembly.RAST.CDS.340_mRNA, bin11_IDBA_re-assembly_contigs.fa_assembly.RAST.CDS.340, bin11_IDBA_re-assembly_contigs.fa_assembly.RAST.CDS.1697, bin11_IDBA_re-assembly_contigs.fa_assembly.RAST.CDS.1697_mRNA, bin11_IDBA_re-assembly_contigs.fa_assembly.RAST.CDS.3148, bin11_IDBA_re-assembly_contigs.fa_assembly.RAST.CDS.2281, bin11_IDBA_re-assembly_contigs.fa_assembly.RAST.CDS.3148_mRNA, bin11_IDBA_re-assembly_contigs.fa_assembly.RAST.CDS.2281_mRNA, bin11_IDBA_re-assembly_contigs.fa_assembly.RAST.CDS.2028_mRNA, bin11_IDBA_re-assembly_contigs.fa_assembly.RAST.CDS.640_mRNA, bin11_IDBA_re-assembly_contigs.fa_assembly.RAST.CDS.2865_mRNA, bin11_IDBA_re-assembly_contigs.fa_assembly.RAST.CDS.640, bin11_IDBA_re-assembly_contigs.fa_assembly.RAST.CDS.2865, bin11_IDBA_re-assembly_contigs.fa_assembly.RAST.CDS.1957, bin11_IDBA_re-assembly_contigs.fa_assembly.RAST.CDS.2644_mRNA, bin11_IDBA_re-assembly_contigs.fa_assembly.RAST.CDS.2028, bin11_IDBA_re-assembly_contigs.fa_assembly.RAST.CDS.2644, bin11_IDBA_re-assembly_contigs.fa_assembly.RAST.CDS.1957_mRNA, bin11_IDBA_re-assembly_contigs.fa_assembly.RAST.CDS.975, bin11_IDBA_re-assembly_contigs.fa_assembly.RAST.CDS.975_mRNA, bin11_IDBA_re-assembly_contigs.fa_assembly.RAST.CDS.1122_mRNA, bin11_IDBA_re-assembly_contigs.fa_assembly.RAST.CDS.1122, bin11_IDBA_re-assembly_contigs.fa_assembly.RAST.CDS.2319_mRNA, bin11_IDBA_re-assembly_contigs.fa_assembly.RAST.CDS.2319, bin11_IDBA_re-assembly_contigs.fa_assembly.RAST.CDS.2318, bin11_IDBA_re-assembly_contigs.fa_assembly.RAST.CDS.2318_mRNA, bin11_IDBA_re-assembly_contigs.fa_assembly.RAST.CDS.577_mRNA, bin11_IDBA_re-assembly_contigs.fa_assembly.RAST.CDS.577, bin11_IDBA_re-assembly_contigs.fa_assembly.RAST.CDS.578, bin11_IDBA_re-assembly_contigs.fa_assembly.RAST.CDS.578_mRNA, bin11_IDBA_re-assembly_contigs.fa_assembly.RAST.CDS.1785, bin11_IDBA_re-assembly_contigs.fa_assembly.RAST.CDS.253_mRNA, bin11_IDBA_re-assembly_contigs.fa_assembly.RAST.CDS.1785_mRNA, bin11_IDBA_re-assembly_contigs.fa_assembly.RAST.CDS.39, bin11_IDBA_re-assembly_contigs.fa_assembly.RAST.CDS.486_mRNA, bin11_IDBA_re-assembly_contigs.fa_assembly.RAST.CDS.39_mRNA, bin11_IDBA_re-assembly_contigs.fa_assembly.RAST.CDS.1396_mRNA, bin11_IDBA_re-assembly_contigs.fa_assembly.RAST.CDS.486, bin11_IDBA_re-assembly_contigs.fa_assembly.RAST.CDS.1396, bin11_IDBA_re-assembly_contigs.fa_assembly.RAST.CDS.253, bin11_IDBA_re-assembly_contigs.fa_assembly.RAST.CDS.580, bin11_IDBA_re-assembly_contigs.fa_assembly.RAST.CDS.580_mRNA, bin11_IDBA_re-assembly_contigs.fa_assembly.RAST.CDS.579_mRNA, bin11_IDBA_re-assembly_contigs.fa_assembly.RAST.CDS.579, bin11_IDBA_re-assembly_contigs.fa_assembly.RAST.CDS.2759, bin11_IDBA_re-assembly_contigs.fa_assembly.RAST.CDS.2592, bin11_IDBA_re-assembly_contigs.fa_assembly.RAST.CDS.1101, bin11_IDBA_re-assembly_contigs.fa_assembly.RAST.CDS.1101_mRNA, bin11_IDBA_re-assembly_contigs.fa_assembly.RAST.CDS.830_mRNA, bin11_IDBA_re-assembly_contigs.fa_assembly.RAST.CDS.830, bin11_IDBA_re-assembly_contigs.fa_assembly.RAST.CDS.1530_mRNA, bin11_IDBA_re-assembly_contigs.fa_assembly.RAST.CDS.1530